Lipopolysaccharide Biosynthesis / Recycling in an organism or community that the file does not name
Subsystem of 156 (SBRG/bigg_models), a genome-scale metabolic model of an organism or community that the file does not name. It holds 56 reactions and 43 genes.

1. Core oligosaccharide lipid A transport via ABC system (periplasm)
   ATP [cytosol] + core oligosaccharide lipid A [cytosol] + H2O [cytosol] => Phosphate [cytosol] + core oligosaccharide lipid A [periplasm] + ADP [cytosol] + H+ [cytosol]
   Genes: LF82_1398

2. Lipid A core kinase (periplasm)
   core oligosaccharide lipid A + Undecaprenyl diphosphate => core oligosaccharide lipid A diphosphate + Undecaprenyl phosphate  (periplasm)
   Genes: LF82_3022

3. Core oligosaccharide lipid A diphosphate transport via ABC system (periplasm to extracellular)
   H2O [cytosol] + ATP [cytosol] + core oligosaccharide lipid A diphosphate [periplasm] => Phosphate [cytosol] + core oligosaccharide lipid A diphosphate [extracellular] + H+ [cytosol] + ADP [cytosol]
   Genes: LF82_1222 and LF82_1223 and LF82_3691 and LF82_3474 and LF82_3475

4. Undecaprenyl phosphate transport (cytoplasm to periplasm)
   Undecaprenyl phosphate [periplasm] => Undecaprenyl phosphate [cytosol]

5. Undecaprenyl phosphate-L-Ara4FN transferase
   uridine 5''-diphospho-{beta}-4-deoxy-4-formamido-L-arabinose + Undecaprenyl phosphate => UDP + undecaprenyl phosphate-4-amino-4-formyl-L-arabinose  (cytosol)
   Genes: LF82_0138

6. Undecaprenyl phosphate-L-Ara4FN formylase
   undecaprenyl phosphate-4-amino-4-formyl-L-arabinose + H2O => Formate + undecaprenyl phosphate-4-amino-4-deoxy-L-arabinose  (cytosol)
   Genes: LF82_3048

7. Transport (cytoplasm to periplasm)
   undecaprenyl phosphate-4-amino-4-deoxy-L-arabinose [cytosol] => undecaprenyl phosphate-4-amino-4-deoxy-L-arabinose [periplasm]
   Genes: LF82_3058 and LF82_3049

8. LA4NTpp
   undecaprenyl phosphate-4-amino-4-deoxy-L-arabinose + core oligosaccharide lipid A => Undecaprenyl phosphate + 4-Amino-4-deoxy-L-arabinose modified core oligosaccharide lipid A  (periplasm)
   Genes: LF82_0139

9. Arabinose modified core oligosaccharide lipid A transport via ABC system (periplasm to extracellular)
   4-Amino-4-deoxy-L-arabinose modified core oligosaccharide lipid A [periplasm] + ATP [cytosol] + H2O [cytosol] => Phosphate [cytosol] + ADP [cytosol] + 4-Amino-4-deoxy-L-arabinose modified core oligosaccharide lipid A [extracellular] + H+ [cytosol]
   Genes: LF82_1222 and LF82_1223 and LF82_3691 and LF82_3474 and LF82_3475

10. Core oligosaccharide lipid A transport via ABC system (periplasm to extracellular)
   H2O [cytosol] + ATP [cytosol] + core oligosaccharide lipid A [periplasm] => Phosphate [cytosol] + core oligosaccharide lipid A [extracellular] + ADP [cytosol] + H+ [cytosol]
   Genes: LF82_1222 and LF82_1223 and LF82_3691 and LF82_3474 and LF82_3475

11. Core oligosaccharide lipid A:hexadecanoate transferase (n-C16:0) (extracellular membrane)
   Hexadecanoate (n-C16:0) + core oligosaccharide lipid A + H+ => H2O + hepta-acylated core oligosaccharide lipid A (E. coli)  (extracellular)
   Genes: LF82_1590

12. Enterobacterial common antigen (x4) core oligosaccharide lipid A transport via ABC system (periplasm to extracellular)
   (enterobacterial common antigen)x4 core oligosaccharide lipid A [periplasm] + ATP [cytosol] + H2O [cytosol] => Phosphate [cytosol] + H+ [cytosol] + ADP [cytosol] + (enterobacterial common antigen)x4 core oligosaccharide lipid A [extracellular]
   Genes: LF82_1222 and LF82_1223 and LF82_3691 and LF82_3474 and LF82_3475

13. Enterobacterial common antigen transferase (flippase, cytoplasm to periplasm)
   Undecaprenyl-diphospho N-acetylglucosamine-N-acetylmannosaminuronate-N-acetamido-4,6-dideoxy-D-galactose [cytosol] => Undecaprenyl-diphospho N-acetylglucosamine-N-acetylmannosaminuronate-N-acetamido-4,6-dideoxy-D-galactose [periplasm]
   Genes: LF82_2437

14. Enterobacterial common antigen polymerase (periplasm)
   2 Undecaprenyl-diphospho N-acetylglucosamine-N-acetylmannosaminuronate-N-acetamido-4,6-dideoxy-D-galactose => (enterobacterial common antigen)x2 undecaprenyl-diphosphate + H+ + Undecaprenyl diphosphate  (periplasm)
   Genes: LF82_2438 and LF82_2439

15. Enterobacterial common antigen polymerase (periplasm)
   (enterobacterial common antigen)x2 undecaprenyl-diphosphate + Undecaprenyl-diphospho N-acetylglucosamine-N-acetylmannosaminuronate-N-acetamido-4,6-dideoxy-D-galactose => H+ + (enterobacterial common antigen)x3 undecaprenyl-diphosphate + Undecaprenyl diphosphate  (periplasm)
   Genes: LF82_2438 and LF82_2439

16. Enterobacterial common antigen polymerase (periplasm)
   (enterobacterial common antigen)x3 undecaprenyl-diphosphate + Undecaprenyl-diphospho N-acetylglucosamine-N-acetylmannosaminuronate-N-acetamido-4,6-dideoxy-D-galactose => H+ + (enterobacterial common antigen)x4 undecaprenyl-diphosphate + Undecaprenyl diphosphate  (periplasm)
   Genes: LF82_2438 and LF82_2439

17. Glucosyltransferase I (LPS core synthesis)
   UDPglucose + inner core oligosaccharide lipid A (E coli) => UDP + H+ + glucosyl-inner core oligosaccharide lipid A  (cytosol)
   Genes: LF82_1851

18. KDO(2)-lipid IV A transport via ABC system (periplasm to extracellular)
   H2O [cytosol] + ATP [cytosol] + KDO(2)-lipid IV(A) [periplasm] => Phosphate [cytosol] + ADP [cytosol] + KDO(2)-lipid IV(A) [extracellular] + H+ [cytosol]
   Genes: LF82_1222 and LF82_1223 and LF82_3691 and LF82_3474 and LF82_3475

19. 3-deoxy -D-manno-octulosonic -acid 8-phosphate synthase, EC 2.5.1.55
   Phosphoenolpyruvate + D-Arabinose 5-phosphate + H2O => Phosphate + 3-Deoxy-D-manno-octulosonate 8-phosphate  (cytosol)
   Genes: LF82_1150

20. 3-deoxy-manno-octulosonate-8-phosphatase, EC 3.1.3.45
   3-Deoxy-D-manno-octulosonate 8-phosphate + H2O => Phosphate + 3-Deoxy-D-manno-2-octulosonate  (cytosol)
   Genes: LF82_1152

21. 3-deoxy-manno-octulosonate cytidylyltransferase, EC 2.7.7.38
   CTP + 3-Deoxy-D-manno-2-octulosonate => CMP-3-deoxy-D-manno-octulosonate + Diphosphate  (cytosol)
   Genes: LF82_1151

22. 3-deoxy-D-manno-octulosonic acid transferase, EC 2.4.99.12
   CMP-3-deoxy-D-manno-octulosonate + 2,3,2'3'-Tetrakis(beta-hydroxymyristoyl)-D-glucosaminyl-1,6-beta-D-glucosamine 1,4'-bisphosphate => H+ + KDO-lipid IV(A) + CMP  (cytosol)
   Genes: LF82_2419

23. 3-deoxy-D-manno-octulosonic acid transferase, EC 2.4.99.13
   KDO-lipid IV(A) + CMP-3-deoxy-D-manno-octulosonate => CMP + KDO(2)-lipid IV(A) + H+  (cytosol)
   Genes: LF82_2419

24. Endotoxin Synthesis (lauroyl transferase), EC 2.3.1.241
   Dodecanoyl-ACP (n-C12:0ACP) + KDO(2)-lipid IV(A) => acyl carrier protein + KDO(2)-lipid IV(A) with laurate  (cytosol)
   Genes: LF82_1230

25. UDP-N-acetylglucosamine acyltransferase, EC 2.3.1.129
   UDP-N-acetyl-D-glucosamine + (R)-3-Hydroxytetradecanoyl-[acyl-carrier protein] <=> acyl carrier protein + UDP-3-O-(3-hydroxytetradecanoyl)-N-acetylglucosamine  (cytosol)
   Genes: LF82_0021 and LF82_1224

26. UDP-3-O-acetylglucosamine deacetylase, EC 3.5.1.108
   H2O + UDP-3-O-(3-hydroxytetradecanoyl)-N-acetylglucosamine => Acetate + UDP-3-O-(3-hydroxytetradecanoyl)-D-glucosamine  (cytosol)
   Genes: LF82_1226

27. UDP-3-O-(3-hydroxymyristoyl)glucosamine acyltransferase, EC 2.3.1.191
   (R)-3-Hydroxytetradecanoyl-[acyl-carrier protein] + UDP-3-O-(3-hydroxytetradecanoyl)-D-glucosamine => H+ + acyl carrier protein + UDP-2,3-bis(3-hydroxytetradecanoyl)glucosamine  (cytosol)
   Genes: LF82_1227

28. Lipid A disaccaride synthase, EC 2.4.1.182
   UDP-2,3-bis(3-hydroxytetradecanoyl)glucosamine + 2,3-Bis(3-hydroxytetradecanoyl)-beta-D-glucosaminyl 1-phosphate => UDP + H+ + Lipid A Disaccharide  (cytosol)
   Genes: LF82_1225

29. Tetraacyldisaccharide 4'kinase, EC 2.7.1.130
   ATP + Lipid A Disaccharide => H+ + 2,3,2'3'-Tetrakis(beta-hydroxymyristoyl)-D-glucosaminyl-1,6-beta-D-glucosamine 1,4'-bisphosphate + ADP  (cytosol)
   Genes: LF82_1229

30. UDP-sugar hydrolase, EC 3.6.1.54
   H2O + UDP-2,3-bis(3-hydroxytetradecanoyl)glucosamine => UMP + 2 H+ + 2,3-Bis(3-hydroxytetradecanoyl)-beta-D-glucosaminyl 1-phosphate  (cytosol)
   Genes: LF82_1228

31. Endotoxin Synthesis (myristoyl transferase), EC 2.3.1.243
   Myristoyl-ACP (n-C14:0ACP) + KDO(2)-lipid IV(A) with laurate => KDO(2)-lipid (A) + acyl carrier protein  (cytosol)
   Genes: LF82_1231

32. Heptosyltransferase I (LPS core synthesis), EC 2.4
   KDO(2)-lipid (A) + ADP-L-glycero-D-manno-heptose => H+ + heptosyl-kdo2-lipidA + ADP  (cytosol)
   Genes: LF82_1847

33. Heptosyltransferase II (LPS core synthesis), EC 2
   heptosyl-kdo2-lipidA + ADP-L-glycero-D-manno-heptose => H+ + ADP + heptosyl-heptosyl-kdo2-lipidA  (cytosol)
   Genes: LF82_1850

34. LPS heptose kinase I (LPS core synthesis)
   ATP + heptosyl-heptosyl-kdo2-lipidA => H+ + ADP + phospho-heptosyl-heptosyl-kdo2-lipidA  (cytosol)
   Genes: LF82_1853

35. Heptosyltransferase III (LPS core synthesis)
   phospho-heptosyl-heptosyl-kdo2-lipidA + ADP-L-glycero-D-manno-heptose => H+ + heptosyl-phospho-heptosyl-heptosyl-kdo2-lipidA + ADP  (cytosol)
   Genes: LF82_1854

36. Lipid A transport via ABC system (periplasm)
   KDO(2)-lipid (A) [cytosol] + ATP [cytosol] + H2O [cytosol] => Phosphate [cytosol] + KDO(2)-lipid (A) [periplasm] + H+ [cytosol] + ADP [cytosol]
   Genes: LF82_1398

37. Lipid A transport via ABC system (periplasm to extracellular)
   ATP [cytosol] + KDO(2)-lipid (A) [periplasm] + H2O [cytosol] => Phosphate [cytosol] + ADP [cytosol] + H+ [cytosol] + KDO(2)-lipid (A) [extracellular]
   Genes: LF82_1222 and LF82_1223 and LF82_3691 and LF82_3474 and LF82_3475

38. Lipid A:hexadecanoate transferase (n-C16:0) (extracellular membrane)
   Hexadecanoate (n-C16:0) + KDO(2)-lipid (A) + H+ => hepta-acylated KDO(2)-lipid (A) + H2O  (extracellular)
   Genes: LF82_1590

39. Phosphoethanolamine transferase (c-C16:1)
   KDO(2)-lipid (A) + phosphatidylethanolamine (dihexadec-9enoyl, n-C16:1) => phosphoethanolamine KDO(2)-lipid (A) + 1,2-Diacyl-sn-glycerol (dihexadec-9-enoyl, n-C16:1)  (periplasm)
   Genes: LF82_0575

40. Phosphoethanolamine lipid A transport via ABC system (periplasm to extracellular)
   phosphoethanolamine KDO(2)-lipid (A) [periplasm] + ATP [cytosol] + H2O [cytosol] => Phosphate [cytosol] + H+ [cytosol] + ADP [cytosol] + phosphoethanolamine KDO(2)-lipid (A) [extracellular]
   Genes: LF82_1222 and LF82_1223 and LF82_3691 and LF82_3474 and LF82_3475

41. Phosphoethanolamine transferase (c-C16:1)
   phosphatidylethanolamine (dioctadec-11-enoyl, n-C18:1) + KDO(2)-lipid (A) => phosphoethanolamine KDO(2)-lipid (A) + 1,2-Diacyl-sn-glycerol (dioctadec-11-enoyl, n-C18:1)  (periplasm)
   Genes: LF82_0575

42. Endotoxin Synthesis (palmitoleoyl ACP)
   cis-hexadec-9-enoyl-[acyl-carrier protein] (n-C16:1) + KDO(2)-lipid IV(A) => acyl carrier protein + KDO(2)-lipid IV(A) with palmitoleoyl  (cytosol)
   Genes: LF82_1232

43. Endotoxin Synthesis (myristoyl transferase)
   Myristoyl-ACP (n-C14:0ACP) + KDO(2)-lipid IV(A) with palmitoleoyl => cold adapted KDO(2)-lipid (A) + acyl carrier protein  (cytosol)
   Genes: LF82_1231

44. Lipid (cold) A transport via ABC system (periplasm)
   ATP [cytosol] + cold adapted KDO(2)-lipid (A) [cytosol] + H2O [cytosol] => Phosphate [cytosol] + ADP [cytosol] + cold adapted KDO(2)-lipid (A) [periplasm] + H+ [cytosol]
   Genes: LF82_1398

45. Cold lipid A transport via ABC system (periplasm to extracellular)
   cold adapted KDO(2)-lipid (A) [periplasm] + ATP [cytosol] + H2O [cytosol] => cold adapted KDO(2)-lipid (A) [extracellular] + Phosphate [cytosol] + ADP [cytosol] + H+ [cytosol]
   Genes: LF82_1222 and LF82_1223 and LF82_3691 and LF82_3474 and LF82_3475

46. O16 antigen (x4) core oligosaccharide lipid A transport via ABC system (periplasm to extracellular)
   H2O [cytosol] + ATP [cytosol] + (O16 antigen)x4 core oligosaccharide lipid A [periplasm] => (O16 antigen)x4 core oligosaccharide lipid A [extracellular] + ADP [cytosol] + H+ [cytosol] + Phosphate [cytosol]
   Genes: LF82_1222 and LF82_1223 and LF82_3691 and LF82_3474 and LF82_3475

47. Rhamanosyl-N-acetylglucosamyl-undecaprenyl diphosphate O-acetyltransferase (LPS O16 antigen biosynthesis)
   rhamanosyl-N-acetylglucosamyl-undecaprenyl diphosphate + Acetyl-CoA => O-acetyl-rhamanosyl-N-acetylglucosamyl-undecaprenyl diphosphate + CoA  (cytosol)
   Genes: wbbJ

48. Glucosyltransferase II (LPS O16 antigen biosynthesis)
   UDPglucose + galactofuranosyl-glucosyl-O-acetyl-rhamanosyl-N-acetylglucosamyl-undecaprenyl diphosphate => H+ + UDP + O16 antigen undecaprenyl diphosphate  (cytosol)

49. Sedoheptulose 7-phosphate isomerase, EC 5.3.1.28
   Sedoheptulose 7-phosphate => D-Glycero-D-manno-heptose 7-phosphate  (cytosol)
   Genes: LF82_1217

50. D-glycero-D-manno-heptose 7-phosphate kinase
   D-Glycero-D-manno-heptose 7-phosphate + ATP => D-Glycero-D-manno-heptose 1,7-bisphosphate + ADP + H+  (cytosol)
   Genes: LF82_1849

51. D-glycero-D-manno-heptose 1,7-bisphosphate phosphatase
   H2O + D-Glycero-D-manno-heptose 1,7-bisphosphate => D-Glycero-D-manno-heptose 1-phosphate + Phosphate  (cytosol)
   Genes: LF82_0901

52. D-glycero-D-manno-hepose 1-phosphate adenyltransferase, EC 2.7.7.70
   H+ + ATP + D-Glycero-D-manno-heptose 1-phosphate => ADP-D-glycero-D-manno-heptose + Diphosphate  (cytosol)
   Genes: LF82_1849

53. ADP-D-glycero-D-manno-heptose epimerase, EC 5.1.3.20
   ADP-D-glycero-D-manno-heptose => ADP-L-glycero-D-manno-heptose  (cytosol)
   Genes: LF82_1848

54. UDP-glucuronate C-4'' decarboxylase, EC 1.1.1.305
   UDP-D-glucuronate + NAD+ => NADH + CO2 + UDP-4-keto-pyranose  (cytosol)
   Genes: LF82_0136

55. UDP-4''-ketopentose:UDP-4-amino-4-deoxy-L-arabinose aminotransferase, EC 2.6.1.87
   L-Glutamate + UDP-4-keto-pyranose <=> 2-Oxoglutarate + uridine 5''-diphospho-{beta}-4-deoxy-4-amino-L-arabinose  (cytosol)
   Genes: LF82_0137

56. UDP-L-Ara4N formyltransferase, EC 2.1.2.13
   10-Formyltetrahydrofolate + uridine 5''-diphospho-{beta}-4-deoxy-4-amino-L-arabinose => 5,6,7,8-Tetrahydrofolate + uridine 5''-diphospho-{beta}-4-deoxy-4-formamido-L-arabinose + H+  (cytosol)
   Genes: LF82_0136